# Cardiolipin Biosynthesis CL(20:4(5Z,8Z,11Z,14Z)/20:4(8Z,11Z,14Z,17Z)/20:4(8Z,11Z,14Z,17Z)/22:1(13Z)) (SMP0100023, PW101046)

Organism: Drosophila melanogaster
Category: Metabolite Pathway / Metabolic

## Description
Cardiolipin (CL) is an important component of the inner mitochondrial membrane where it constitutes about 20% of the total lipid composition. It is essential for the optimal function of numerous enzymes that are involved in mitochondrial energy metabolism (Wikipedia). Cardiolipin biosynthesis occurs mainly in the mitochondria, but there also exists an alternative synthesis route for CDP-diacylglycerol that takes place in the endoplasmic reticulum. This second route may supplement this pathway. All membrane-localized enzymes are coloured dark green in the image. First, dihydroxyacetone phosphate (or glycerone phosphate) from glycolysis is used by the cytosolic enzyme glycerol-3-phosphate dehydrogenase [NAD(+)] to synthesize sn-glycerol 3-phosphate. Second, the mitochondrial outer membrane enzyme glycerol-3-phosphate acyltransferase esterifies an acyl-group to the sn-1 position of sn-glycerol 3-phosphate to form 1-acyl-sn-glycerol 3-phosphate (lysophosphatidic acid or LPA). Third, the enzyme 1-acyl-sn-glycerol-3-phosphate acyltransferase converts LPA into phosphatidic acid (PA or 1,2-diacyl-sn-glycerol 3-phosphate) by esterifying an acyl-group to the sn-2 position of the glycerol backbone. PA is then transferred to the inner mitochondrial membrane to continue cardiolipin synthesis. Fourth, magnesium-dependent phosphatidate cytidylyltransferase catalyzes the conversion of PA into CDP-diacylglycerol. Fifth, CDP-diacylglycerol--glycerol-3-phosphate 3-phosphatidyltransferase synthesizes phosphatidylglycerophosphate (PGP). Sixth, phosphatidylglycerophosphatase and protein-tyrosine phosphatase dephosphorylates PGP to form phosphatidylglycerol (PG). Last, cardiolipin synthase catalyzes the synthesis of cardiolipin by transferring a phosphatidyl group from a second CDP-diacylglycerol to PG. It requires a divalent metal cation cofactor.

## Reactions and transport
1. NADH + Dihydroxyacetone phosphate + Hydrogen Ion => NAD + Glycerol 3-phosphate; catalyst: Glycerol-3-phosphate dehydrogenase [NAD(+)], cytoplasmic (Gpdh)
2. Arachidonyl-CoA + Glycerol 3-phosphate => Coenzyme A + LPA(20:4(5Z,8Z,11Z,14Z)/0:0); catalyst: BcDNA.GH07066 (mino)
3. LPA(20:4(5Z,8Z,11Z,14Z)/0:0) + Eicosatetraenoyl-CoA => Coenzyme A + PA(20:4(5Z,8Z,11Z,14Z)/20:4(8Z,11Z,14Z,17Z)); catalyst: 1-acyl-sn-glycerol-3-phosphate acyltransferase (Agpat1)
4. Transport: PA(20:4(5Z,8Z,11Z,14Z)/20:4(8Z,11Z,14Z,17Z)) [Mitochondrial Outer Membrane] => PA(20:4(5Z,8Z,11Z,14Z)/20:4(8Z,11Z,14Z,17Z)) [Mitochondrial Inner Membrane]
5. Cytidine triphosphate + PA(20:4(5Z,8Z,11Z,14Z)/20:4(8Z,11Z,14Z,17Z)) => Pyrophosphate + CDP-DG(20:4(5Z,8Z,11Z,14Z)/20:4(8Z,11Z,14Z,17Z)); catalyst: Phosphatidate cytidylyltransferase (CdsA-RA); EC 2.7.7.41
6. Glycerol 3-phosphate + CDP-DG(20:4(5Z,8Z,11Z,14Z)/20:4(8Z,11Z,14Z,17Z)) => Cytidine monophosphate + PGP(20:4(5Z,8Z,11Z,14Z)/20:4(8Z,11Z,14Z,17Z)); catalyst: CDP-diacylglycerol--glycerol-3-phosphate 3-phosphatidyltransferase (PL D); EC 2.7.8.5
7. Water + PGP(20:4(5Z,8Z,11Z,14Z)/20:4(8Z,11Z,14Z,17Z)) => PG(20:4(5Z,8Z,11Z,14Z)/20:4(8Z,11Z,14Z,17Z)) + Phosphate; catalyst: Phosphatidylglycerophosphatase and protein-tyrosine phosphatase 1 (PTPMT1)
8. PG(20:4(5Z,8Z,11Z,14Z)/20:4(8Z,11Z,14Z,17Z)) + CDP-DG(20:4(8Z,11Z,14Z,17Z)/22:1(13Z)) => Cytidine monophosphate + CL(20:4(5Z,8Z,11Z,14Z)/20:4(8Z,11Z,14Z,17Z)/20:4(8Z,11Z,14Z,17Z)/22:1(13Z)); catalyst: Probable cardiolipin synthase (CMP-forming) (CLS)

## Linked pathways
Glycolysis via Dihydroxyacetone phosphate

## Proteins
Phosphatidate cytidylyltransferase (CdsA-RA, B6IDT4); BcDNA.GH07066 (mino, Q9Y137); 1-acyl-sn-glycerol-3-phosphate acyltransferase (Agpat1, Q9VYJ4); Glycerol-3-phosphate dehydrogenase [NAD(+)], cytoplasmic (Gpdh, Q9VML0); CDP-diacylglycerol--glycerol-3-phosphate 3-phosphatidyltransferase (PL D, Q9VE36); Phosphatidylglycerophosphatase and protein-tyrosine phosphatase 1 (PTPMT1, Q9VCI6); Probable cardiolipin synthase (CMP-forming) (CLS, Q9VBN4)

## Metabolites
Arachidonyl-CoA; CDP-DG(20:4(5Z,8Z,11Z,14Z)/20:4(8Z,11Z,14Z,17Z)); CDP-DG(20:4(8Z,11Z,14Z,17Z)/22:1(13Z)); CL(20:4(5Z,8Z,11Z,14Z)/20:4(8Z,11Z,14Z,17Z)/20:4(8Z,11Z,14Z,17Z)/22:1(13Z)); Coenzyme A; Cytidine monophosphate; Cytidine triphosphate; Dihydroxyacetone phosphate; Eicosatetraenoyl-CoA; Glycerol 3-phosphate; Hydrogen Ion; LPA(20:4(5Z,8Z,11Z,14Z)/0:0); NAD; NADH; PA(20:4(5Z,8Z,11Z,14Z)/20:4(8Z,11Z,14Z,17Z)); PG(20:4(5Z,8Z,11Z,14Z)/20:4(8Z,11Z,14Z,17Z)); PGP(20:4(5Z,8Z,11Z,14Z)/20:4(8Z,11Z,14Z,17Z)); Phosphate; Pyrophosphate; Water

## References
PMID 21676256, PMID 22409430, PMID 21985965, PMID 10731132, PMID 12537568, PMID 12537572